Drug metabolism in Staphylococcus epidermidis VCU081
Subsystem of AGORA2 Staphylococcus epidermidis VCU081, a genome-scale metabolic model of Staphylococcus epidermidis VCU081, version 2.01. It holds 4 reactions and 3 genes.

1. 5-aminosalicylic acid acetylation (AC5ASAe)
   5-Aminosalicylic Acid (Mesalamine) [extracellular space] + Acetyl-CoA [cytosol] → N-Acetyl-5-Aminosalicylic Acid [extracellular space] + Coenzyme A [cytosol]
   Genes: 904326.3.2098_49.peg

2. Glycerone Phosphate Phosphohydrolase (Fostamatinib) (ALKP_R788e)
   O2 [extracellular space] + R788 (Fostamatinib) [extracellular space] → Carbon dioxide [extracellular space] + proton [cytosol] + hydrogenphosphate [cytosol] + R406 [extracellular space]
   Genes: 904326.3.1953.peg

3. Cytidine Deaminase (Gemcitabine) (DFDCYTDD)
   Gemcitabine + Water + proton → 2,2-Difluorodeoxyuridine + Ammonium  (cytosol)
   Genes: 904326.3.1554.peg

4. 5-aminosalicylic acid acetylation (ISNZDAe)
   Acetyl-CoA [cytosol] + Isoniazid [extracellular space] ⇌ N-Acetylisoniazid [extracellular space] + Coenzyme A [cytosol]
   Genes: 904326.3.2098_49.peg